One subsystem of agita_genomic (mishakula-group/Dechloromonas_agitata_GSM), a genome-scale metabolic model of an organism or community that the file does not name: 1030 reactions and 615 genes (part 2 of 8).
The model file names no subsystems; reactions are grouped by the subsystem or pathway that their identifiers have in BiGG, VMH, KEGG or MetaCyc, so a group may be only a fragment of its pathway.

101. phosphate-transporting ATPase, EC 7.3.2.1, 3.6.3.27
   ATP0 [agitata_c] + H2O0 [agitata_c] + Phosphate [agitata_p] + 0.01 agitata_PIabc upper bound [fraction_reaction] → ADP0 [agitata_c] + H+0 [agitata_c] + 2 Phosphate0 [agitata_c]
   Genes: agitata_NZ_KI912532_1_1418403_1419461 or agitata_NZ_KI912532_1_297616_298392 or agitata_NZ_KI912532_1_317115_318116
   MetaNetX MNXR102870

102. tRNA-guanine:queuine tRNA-ribosyltransferase, EC 2.4.2.29
   Base Q0 [agitata_c] + tRNA guanine0 [agitata_c] + 0.01 agitata_rxn06485_agitata_c0_agitata_c upper bound [fraction_reaction] ⇌ tRNA queuine0 [agitata_c] + Guanine0 [agitata_c] + H+0 [agitata_c] + 0.01 agitata_rxn06485_agitata_c0_agitata_c lower bound [fraction_reaction]
   Genes: agitata_NZ_KI912532_1_3593987_3595069
   KEGG R03789; MetaNetX MNXR108425

103. Aminoacyl-tRNA aminoacylhydrolase, EC 3.1.1.29
   N-Substituted aminoacyl-tRNA0 [agitata_c] + H2O0 [agitata_c] + 0.01 agitata_rxn06624_agitata_c0_agitata_c upper bound [fraction_reaction] ⇌ tRNA0 [agitata_c] + N-Substituted amino acid0 [agitata_c] + H+0 [agitata_c] + 0.01 agitata_rxn06624_agitata_c0_agitata_c lower bound [fraction_reaction]
   Genes: agitata_NZ_KI912532_1_1349996_1349421
   KEGG R04238; MetaNetX MNXR108752

104. 3-oxoacyl-[acyl-carrier-protein] reductase (n-C12:1), EC 1.1.1.100
   3-oxois-dodec-5-enoyl-[acylarrier protein]0 [agitata_c] + H+0 [agitata_c] + NADPH0 [agitata_c] + 0.01 agitata_rxn07987_agitata_c0_agitata_c upper bound [fraction_reaction] ⇌ (R)-3-hydroxyis-dodec-5-enoyl-[acylarrier protein]0 [agitata_c] + NADP0 [agitata_c] + 0.01 agitata_rxn07987_agitata_c0_agitata_c lower bound [fraction_reaction]
   Genes: agitata_NZ_KI912532_1_1567951_1567211 or agitata_NZ_KI912532_1_2700445_2701182

105. 3-hydroxyacyl-[acyl-carrier-protein] dehydratase (n-C12:1), EC 4.2.1.59, 4.2.1.58, 4.2.1.60, 4.2.1.61
   (R)-3-hydroxyis-dodec-5-enoyl-[acylarrier protein]0 [agitata_c] + 0.01 agitata_rxn07976_agitata_c0_agitata_c upper bound [fraction_reaction] → H2O0 [agitata_c] + trans-3is-5-dodecenoyl-[acylarrier protein]0 [agitata_c]
   Genes: agitata_NZ_KI912532_1_2838980_2838549

106. D-Glucose-ABC transport
   ATP0 [agitata_c] + D-Glucose0 [agitata_e] + H2O0 [agitata_c] + 0.01 agitata_GLCabc upper bound [fraction_reaction] → ADP0 [agitata_c] + D-Glucose0 [agitata_c] + H+0 [agitata_c] + Phosphate0 [agitata_c]
   Genes: agitata_NZ_KI912532_1_1418424_1419413
   MetaNetX MNXR100236

107. 3-oxoacyl-[acyl-carrier-protein] reductase (n-C14:1), EC 1.1.1.100
   3-oxois-myristol-7-eoyl-[acylarrier protein]0 [agitata_c] + H+0 [agitata_c] + NADPH0 [agitata_c] + 0.01 agitata_rxn07989_agitata_c0_agitata_c upper bound [fraction_reaction] ⇌ (R)-3-hydroxyis-myristol-7-eoyl-[acylarrier protein]0 [agitata_c] + NADP0 [agitata_c] + 0.01 agitata_rxn07989_agitata_c0_agitata_c lower bound [fraction_reaction]
   Genes: agitata_NZ_KI912532_1_1567951_1567211 or agitata_NZ_KI912532_1_2700445_2701182

108. 3-hydroxyacyl-[acyl-carrier-protein] dehydratase (n-C14:1), EC 4.2.1.59, 4.2.1.58, 4.2.1.60, 4.2.1.61
   (R)-3-hydroxyis-myristol-7-eoyl-[acylarrier protein]0 [agitata_c] + 0.01 agitata_rxn07977_agitata_c0_agitata_c upper bound [fraction_reaction] → H2O0 [agitata_c] + trans-3is-7-myristoleoyl-[acylarrier protein]0 [agitata_c]
   Genes: agitata_NZ_KI912532_1_2838980_2838549

109. Heme transport via ABC system
   ATP0 [agitata_c] + H2O0 [agitata_c] + Heme0 [agitata_e] + 0.01 agitata_rxn05148_c0 upper bound [fraction_reaction] → ADP0 [agitata_c] + H+0 [agitata_c] + Heme0 [agitata_c] + Phosphate0 [agitata_c]
   Genes: agitata_NZ_KI912532_1_498289_499968

110. 3-oxoacyl-[acyl-carrier-protein] reductase (n-C16:1), EC 1.1.1.100
   3-oxois-palm-9-eoyl-[acylarrier protein]0 [agitata_c] + H+0 [agitata_c] + NADPH0 [agitata_c] + 0.01 agitata_rxn07991_agitata_c0_agitata_c upper bound [fraction_reaction] ⇌ (R)-3-hydroxyis-palm-9-eoyl-[acylarrier protein]0 [agitata_c] + NADP0 [agitata_c] + 0.01 agitata_rxn07991_agitata_c0_agitata_c lower bound [fraction_reaction]
   Genes: agitata_NZ_KI912532_1_1567951_1567211 or agitata_NZ_KI912532_1_2700445_2701182

111. 3-hydroxyacyl-[acyl-carrier-protein] dehydratase (n-C16:1), EC 4.2.1.59, 4.2.1.58, 4.2.1.60, 4.2.1.61
   (R)-3-hydroxyis-palm-9-eoyl-[acylarrier protein]0 [agitata_c] + 0.01 agitata_rxn07978_agitata_c0_agitata_c upper bound [fraction_reaction] → H2O0 [agitata_c] + trans-3is-9-palmitoleoyl-[acylarrier protein]0 [agitata_c]
   Genes: agitata_NZ_KI912532_1_2838980_2838549

112. ABC-type manganese permease complex
   ATP0 [agitata_c] + H2O0 [agitata_c] + Mn2+0 [agitata_e] + 0.01 agitata_rxn05149_c0 upper bound [fraction_reaction] → ADP0 [agitata_c] + H+0 [agitata_c] + Mn2+0 [agitata_c] + Phosphate0 [agitata_c]
   Genes: agitata_NZ_KI912532_1_2659738_2662398 or agitata_NZ_KI912532_1_2990090_2991106 or agitata_NZ_KI912532_1_953431_950873

113. 3-oxoacyl-[acyl-carrier-protein] reductase (n-C18:0), EC 1.1.1.100
   3-Oxooctadecanoyl-[acylarrier protein]0 [agitata_c] + H+0 [agitata_c] + NADPH0 [agitata_c] + 0.01 agitata_rxn07992_agitata_c0_agitata_c upper bound [fraction_reaction] ⇌ R-3-Hydroxyoctadecanoyl-acylarrierprotein-0 [agitata_c] + NADP0 [agitata_c] + 0.01 agitata_rxn07992_agitata_c0_agitata_c lower bound [fraction_reaction]
   Genes: agitata_NZ_KI912532_1_1567951_1567211 or agitata_NZ_KI912532_1_2700445_2701182

114. 3-oxoacyl-[acyl-carrier-protein] reductase (n-C18:1), EC 1.1.1.100
   3-oxois-vacc-11-enoyl-[acylarrier protein]0 [agitata_c] + H+0 [agitata_c] + NADPH0 [agitata_c] + 0.01 agitata_rxn07993_agitata_c0_agitata_c upper bound [fraction_reaction] ⇌ (R)-3-hydroxyis-vacc-11-enoyl-[acylarrier protein]0 [agitata_c] + NADP0 [agitata_c] + 0.01 agitata_rxn07993_agitata_c0_agitata_c lower bound [fraction_reaction]
   Genes: agitata_NZ_KI912532_1_1567951_1567211 or agitata_NZ_KI912532_1_2700445_2701182

115. 3-hydroxyacyl-[acyl-carrier-protein] dehydratase (n-C18:1), EC 4.2.1.59, 4.2.1.58, 4.2.1.60, 4.2.1.61
   (R)-3-hydroxyis-vacc-11-enoyl-[acylarrier protein]0 [agitata_c] + 0.01 agitata_rxn07980_agitata_c0_agitata_c upper bound [fraction_reaction] → H2O0 [agitata_c] + trans-3is-11-vacceoyl-[acylarrier protein]0 [agitata_c]
   Genes: agitata_NZ_KI912532_1_2838980_2838549

116. zinc transport via ABC system
   Zn2+0 [agitata_e] + ATP0 [agitata_c] + H2O0 [agitata_c] + 0.01 agitata_ZNabc upper bound [fraction_reaction] → Zn2+0 [agitata_c] + ADP0 [agitata_c] + H+0 [agitata_c] + Phosphate0 [agitata_c]
   Genes: agitata_NZ_KI912532_1_143143_141062 or agitata_NZ_KI912532_1_2025129_2026940 or agitata_NZ_KI912532_1_224895_222478 or agitata_NZ_KI912532_1_2550265_2552619 or agitata_NZ_KI912532_1_28075_26285
   MetaNetX MNXR105281

117. 3-oxoacyl-[acyl-carrier-protein] synthase (n-C12:1), EC 2.3.1.179, 2.3.1.41
   cis-dec-3-enoyl-[acylarrier protein]0 [agitata_c] + H+0 [agitata_c] + Malonyl-acylarrierprotein-0 [agitata_c] + 0.01 agitata_rxn07997_agitata_c0_agitata_c upper bound [fraction_reaction] → 3-oxois-dodec-5-enoyl-[acylarrier protein]0 [agitata_c] + ACP0 [agitata_c] + CO20 [agitata_c]
   Genes: agitata_NZ_KI912532_1_2701574_2702806 or agitata_NZ_KI912532_1_937636_936392

118. myristate-[acyl-carrier-protein] ligase, EC 6.2.1.20
   ACP0 [agitata_c] + ATP0 [agitata_c] + Myristic acid0 [agitata_c] + 0.01 agitata_rxn08014_agitata_c0_agitata_c upper bound [fraction_reaction] → AMP0 [agitata_c] + Myristoyl-ACP0 [agitata_c] + H+0 [agitata_c] + PPi0 [agitata_c]
   Genes: agitata_NZ_KI912532_1_588056_586215
   MetaNetX MNXR117985

119. 1-tetradecanoyl-sn-glycerol 3-phosphate O-acyltransferase (n-C14:0), EC 2.3.1.51
   1-tetradecanoyl-sn-glycerol 3-phosphate0 [agitata_c] + Myristoyl-ACP0 [agitata_c] + H+0 [agitata_c] + 0.01 agitata_rxn08084_agitata_c0_agitata_c upper bound [fraction_reaction] ⇌ ACP0 [agitata_c] + 1,2-ditetradecanoyl-sn-glycerol 3-phosphate0 [agitata_c] + 0.01 agitata_rxn08084_agitata_c0_agitata_c lower bound [fraction_reaction]
   MetaNetX MNXR120588

120. laurate-[acyl-carrier-protein] ligase, EC 6.2.1.20
   ACP0 [agitata_c] + ATP0 [agitata_c] + ddca0 [agitata_c] + 0.01 agitata_rxn08020_agitata_c0_agitata_c upper bound [fraction_reaction] → AMP0 [agitata_c] + Dodecanoyl-ACP0 [agitata_c] + H+0 [agitata_c] + PPi0 [agitata_c]
   Genes: agitata_NZ_KI912532_1_588056_586215
   MetaNetX MNXR117984

121. 3-oxoacyl-[acyl-carrier-protein] synthase (n-C14:1), EC 2.3.1.179, 2.3.1.41
   cis-dodec-5-enoyl-[acylarrier protein]0 [agitata_c] + H+0 [agitata_c] + Malonyl-acylarrierprotein-0 [agitata_c] + 0.01 agitata_rxn07998_agitata_c0_agitata_c upper bound [fraction_reaction] → 3-oxois-myristol-7-eoyl-[acylarrier protein]0 [agitata_c] + ACP0 [agitata_c] + CO20 [agitata_c]
   Genes: agitata_NZ_KI912532_1_2701574_2702806 or agitata_NZ_KI912532_1_937636_936392

122. RXN-5741.c, EC 6.2.1.20
   ACP0 [agitata_c] + ATP0 [agitata_c] + octanoate0 [agitata_c] + 0.01 agitata_rxn08022_agitata_c0_agitata_c upper bound [fraction_reaction] → AMP0 [agitata_c] + Octanoyl-ACP0 [agitata_c] + H+0 [agitata_c] + PPi0 [agitata_c]
   Genes: agitata_NZ_KI912532_1_588056_586215
   MetaNetX MNXR121825

123. 3-oxoacyl-[acyl-carrier-protein] synthase (n-C16:1), EC 2.3.1.179, 2.3.1.41
   Tetradecenoyl-ACP0 [agitata_c] + H+0 [agitata_c] + Malonyl-acylarrierprotein-0 [agitata_c] + 0.01 agitata_rxn08000_agitata_c0_agitata_c upper bound [fraction_reaction] → 3-oxois-palm-9-eoyl-[acylarrier protein]0 [agitata_c] + ACP0 [agitata_c] + CO20 [agitata_c]
   Genes: agitata_NZ_KI912532_1_2701574_2702806 or agitata_NZ_KI912532_1_937636_936392

124. 3-oxoacyl-[acyl-carrier-protein] synthase (n-C18:0), EC 2.3.1.179, 2.3.1.41
   Palmitoyl-ACP0 [agitata_c] + H+0 [agitata_c] + Malonyl-acylarrierprotein-0 [agitata_c] + 0.01 agitata_rxn08001_agitata_c0_agitata_c upper bound [fraction_reaction] → 3-Oxooctadecanoyl-[acylarrier protein]0 [agitata_c] + ACP0 [agitata_c] + CO20 [agitata_c]
   Genes: agitata_NZ_KI912532_1_2701574_2702806 or agitata_NZ_KI912532_1_937636_936392

125. 3-oxoacyl-[acyl-carrier-protein] synthase (n-C18:1), EC 2.3.1.179, 2.3.1.41
   Hexadecenoyl-ACP0 [agitata_c] + H+0 [agitata_c] + Malonyl-acylarrierprotein-0 [agitata_c] + 0.01 agitata_rxn08002_agitata_c0_agitata_c upper bound [fraction_reaction] → 3-oxois-vacc-11-enoyl-[acylarrier protein]0 [agitata_c] + ACP0 [agitata_c] + CO20 [agitata_c]
   Genes: agitata_NZ_KI912532_1_2701574_2702806 or agitata_NZ_KI912532_1_937636_936392

126. TRANS-RXN0-244.cp
   Cd2+0 [agitata_c] + H+0 [agitata_e] + 0.01 agitata_rxn08196_c0 upper bound [fraction_reaction] ⇌ Cd2+0 [agitata_e] + H+0 [agitata_c] + 0.01 agitata_rxn08196_c0 lower bound [fraction_reaction]
   Genes: agitata_NZ_KI912532_1_131091_130219 or agitata_NZ_KI912532_1_134903_131724 or agitata_NZ_KI912532_1_1817692_1816748 or agitata_NZ_KI912532_1_1876854_1876000 or agitata_NZ_KI912532_1_1948536_1945546 or agitata_NZ_KI912532_1_2651522_2648550

127. cadmium transport in via ABC system
   ATP0 [agitata_c] + Cd2+0 [agitata_e] + H2O0 [agitata_c] + 0.01 agitata_rxn10453_c0 upper bound [fraction_reaction] → ADP0 [agitata_c] + Cd2+0 [agitata_c] + H+0 [agitata_c] + Phosphate0 [agitata_c]
   Genes: agitata_NZ_KI912532_1_143143_141062 or agitata_NZ_KI912532_1_2025129_2026940 or agitata_NZ_KI912532_1_224895_222478 or agitata_NZ_KI912532_1_2482447_2480831 or agitata_NZ_KI912532_1_2550256_2552613 or agitata_NZ_KI912532_1_953431_950873

128. Cadmium-translocating P-type ATPase
   ATP0 [agitata_c] + Cd2+0 [agitata_c] + H2O0 [agitata_c] + 0.01 agitata_rxn05516_c0 upper bound [fraction_reaction] → ADP0 [agitata_c] + Cd2+0 [agitata_e] + H+0 [agitata_c] + Phosphate0 [agitata_c]
   Genes: agitata_NZ_KI912532_1_143143_141062 or agitata_NZ_KI912532_1_2025129_2026940 or agitata_NZ_KI912532_1_224895_222478 or agitata_NZ_KI912532_1_2482447_2480831 or agitata_NZ_KI912532_1_2550256_2552613 or agitata_NZ_KI912532_1_953431_950873

129. Cd2+-e0 Transfer
   Cd2+0 [agitata_e] + 0.01 agitata_TF_cd2_agitata_e upper bound [fraction_reaction] ⇌ Cd2+0 [medium] + 0.01 agitata_TF_cd2_agitata_e lower bound [fraction_reaction]

130. cobalt (Co+2) transport out via proton antiport (periplasm)
   Co2+0 [agitata_c] + 2 H+0 [agitata_e] + 0.01 agitata_rxn08240_c0 upper bound [fraction_reaction] ⇌ Co2+0 [agitata_e] + 2 H+0 [agitata_c] + 0.01 agitata_rxn08240_c0 lower bound [fraction_reaction]
   Genes: agitata_NZ_KI912532_1_131091_130219 or agitata_NZ_KI912532_1_134903_131724 or agitata_NZ_KI912532_1_1817692_1816748 or agitata_NZ_KI912532_1_1876854_1876000 or agitata_NZ_KI912532_1_1948533_1945474 or agitata_NZ_KI912532_1_2651522_2648550

131. RXNBWI-115367.ce
   ATP0 [agitata_c] + Co2+0 [agitata_e] + H2O0 [agitata_c] + 0.01 agitata_rxn05166_c0 upper bound [fraction_reaction] → ADP0 [agitata_c] + Co2+0 [agitata_c] + H+0 [agitata_c] + Phosphate0 [agitata_c]
   Genes: agitata_NZ_KI912532_1_1087426_1086782 or agitata_NZ_KI912532_1_143143_141062 or agitata_NZ_KI912532_1_498292_500085

132. Cobalt (Co+2) ABC transporter (periplasm)
   ATP0 [agitata_c] + Co2+0 [agitata_c] + H2O0 [agitata_c] + 0.01 agitata_rxn08239_c0 upper bound [fraction_reaction] → ADP0 [agitata_c] + Co2+0 [agitata_e] + H+0 [agitata_c] + Phosphate0 [agitata_c]
   Genes: agitata_NZ_KI912532_1_1087426_1086782 or agitata_NZ_KI912532_1_143143_141062 or agitata_NZ_KI912532_1_498292_500085

133. Co2+-e0 Transfer
   Co2+0 [agitata_e] + 0.01 agitata_TF_cobalt2_agitata_e upper bound [fraction_reaction] ⇌ Co2+0 [medium] + 0.01 agitata_TF_cobalt2_agitata_e lower bound [fraction_reaction]

134. copper transport out via proton antiport
   Cu2+0 [agitata_c] + H+0 [agitata_e] + 0.01 agitata_rxn08275_c0 upper bound [fraction_reaction] ⇌ Cu2+0 [agitata_e] + H+0 [agitata_c] + 0.01 agitata_rxn08275_c0 lower bound [fraction_reaction]
   Genes: agitata_NZ_KI912532_1_131091_130219 or agitata_NZ_KI912532_1_1321203_1318084 or agitata_NZ_KI912532_1_134903_131724 or agitata_NZ_KI912532_1_2170922_2167890 or agitata_NZ_KI912532_1_2330712_2327626 or agitata_NZ_KI912532_1_2546243_2549341

135. Copper transport via ABC system
   ATP0 [agitata_c] + Cu2+0 [agitata_e] + H2O0 [agitata_c] + 0.01 agitata_rxn10481_c0 upper bound [fraction_reaction] → ADP0 [agitata_c] + Cu2+0 [agitata_c] + H+0 [agitata_c] + Phosphate0 [agitata_c]
   Genes: agitata_NZ_KI912532_1_143143_141062 or agitata_NZ_KI912532_1_2025129_2026940 or agitata_NZ_KI912532_1_224907_222490 or agitata_NZ_KI912532_1_2482969_2480840 or agitata_NZ_KI912532_1_2550256_2552613

136. Cyanate transport via proton symport (periplasm)
   Cyanate0 [agitata_e] + H+0 [agitata_e] + 0.01 agitata_rxn08278_c0 upper bound [fraction_reaction] ⇌ Cyanate0 [agitata_c] + H+0 [agitata_c] + 0.01 agitata_rxn08278_c0 lower bound [fraction_reaction]
   Genes: agitata_NZ_KI912532_1_1861582_1862352

137. deoxyguanosine transport in via proton symport (periplasm)
   Deoxyguanosine0 [agitata_e] + H+0 [agitata_e] + 0.01 agitata_rxn08323_c0 upper bound [fraction_reaction] ⇌ Deoxyguanosine0 [agitata_c] + H+0 [agitata_c] + 0.01 agitata_rxn08323_c0 lower bound [fraction_reaction]
   Genes: agitata_NZ_KI912532_1_3564897_3566630

138. enoyl-[acyl-carrier-protein] reductase (NADH) (n-C12:1), EC 1.3.1.9
   H+0 [agitata_c] + NADH0 [agitata_c] + trans-3is-5-dodecenoyl-[acylarrier protein]0 [agitata_c] + 0.01 agitata_rxn08386_agitata_c0_agitata_c upper bound [fraction_reaction] → cis-dodec-5-enoyl-[acylarrier protein]0 [agitata_c] + NAD0 [agitata_c]
   Genes: agitata_NZ_KI912532_1_1936474_1935722 or agitata_NZ_KI912532_1_2784610_2785392

139. aldehyde dehydrogenase [NAD(P)+], EC 1.2.1.5
   Butanal0 [agitata_c] + H2O0 [agitata_c] + NAD0 [agitata_c] + 0.01 agitata_rxn08111_agitata_c0_agitata_c upper bound [fraction_reaction] → Butyrate0 [agitata_c] + 2 H+0 [agitata_c] + NADH0 [agitata_c]
   Genes: agitata_NZ_KI912532_1_1338042_1336594 or agitata_NZ_KI912532_1_1972421_1970919

140. Butyrate transport via proton symport, reversible
   Butyrate0 [agitata_e] + H+0 [agitata_e] + 0.01 agitata_rxn05683_c0 upper bound [fraction_reaction] ⇌ Butyrate0 [agitata_c] + H+0 [agitata_c] + 0.01 agitata_rxn05683_c0 lower bound [fraction_reaction]

141. enoyl-[acyl-carrier-protein] reductase (NADPH) (n-C12:1), EC 1.3.1.10, 1.3.1.104, 1.3.1.39
   H+0 [agitata_c] + NADPH0 [agitata_c] + trans-3is-5-dodecenoyl-[acylarrier protein]0 [agitata_c] + 0.01 agitata_rxn08387_agitata_c0_agitata_c upper bound [fraction_reaction] → cis-dodec-5-enoyl-[acylarrier protein]0 [agitata_c] + NADP0 [agitata_c]
   Genes: agitata_NZ_KI912532_1_2784610_2785392

142. NAD(P) transhydrogenase (periplasm), EC 7.1.1.1, 1.6.1.5
   2 H+0 [agitata_e] + NADH0 [agitata_c] + NADP0 [agitata_c] + 0.01 agitata_rxn09295_c0 upper bound [fraction_reaction] → 2 H+0 [agitata_c] + NAD0 [agitata_c] + NADPH0 [agitata_c]
   Genes: (agitata_NZ_KI912532_1_3496140_3497243 and agitata_NZ_KI912532_1_3497563_3498909) or agitata_NZ_KI912532_1_2245045_2246496

143. enoyl-[acyl-carrier-protein] reductase (NADH) (n-C14:1), EC 1.3.1.9
   H+0 [agitata_c] + NADH0 [agitata_c] + trans-3is-7-myristoleoyl-[acylarrier protein]0 [agitata_c] + 0.01 agitata_rxn08390_agitata_c0_agitata_c upper bound [fraction_reaction] → Tetradecenoyl-ACP0 [agitata_c] + NAD0 [agitata_c]
   Genes: agitata_NZ_KI912532_1_1936474_1935722 or agitata_NZ_KI912532_1_2784610_2785392

144. 4-amino-2-methyl-5-phosphomethylpyrimidine synthetase, EC 4.1.99.17
   AIR0 [agitata_c] + H2O0 [agitata_c] + NAD0 [agitata_c] + 0.01 agitata_rxn08131_agitata_c0_agitata_c upper bound [fraction_reaction] → 4-Amino-5-phosphomethyl-2-methylpyrimidine0 [agitata_c] + 2 Formate0 [agitata_c] + 4 H+0 [agitata_c] + NADH0 [agitata_c]
   Genes: agitata_NZ_KI912532_1_1194385_1196298

145. formate dehydrogenase (hydrogenase), EC 1.17.99.7
   Formate0 [agitata_c] + H+0 [agitata_c] + 0.01 agitata_rxn90072_agitata_c0_agitata_c lower bound [fraction_reaction] → CO20 [agitata_c] + H20 [agitata_c]
   Genes: agitata_NZ_KI912532_1_1669577_1672087 or agitata_NZ_KI912532_1_1843275_1845398

146. hydrogen transport via diffusion (extracellular to periplasm)
   H20 [agitata_c] + 0.01 agitata_rxn08691_c0 upper bound [fraction_reaction] ⇌ H20 [agitata_e] + 0.01 agitata_rxn08691_c0 lower bound [fraction_reaction]

147. H2-e0 Transfer
   H20 [agitata_e] + 0.01 agitata_TF_h2_agitata_e upper bound [fraction_reaction] ⇌ H20 [medium] + 0.01 agitata_TF_h2_agitata_e lower bound [fraction_reaction]

148. Hydrogenase (menaquinone8: 2 protons) (periplasm)
   H20 [agitata_c] + 2 H+0 [agitata_c] + Menaquinone 80 [agitata_c] + 0.01 agitata_HYD2pp upper bound [fraction_reaction] → 2 H+0 [agitata_e] + Menaquinol 80 [agitata_c]

149. chromate transport out via proton antiport
   chromate0 [agitata_c] + H+0 [agitata_e] + 0.01 agitata_rxn05526_c0 upper bound [fraction_reaction] → chromate0 [agitata_e] + H+0 [agitata_c]
   Genes: agitata_NZ_KI912532_1_1600041_1601153

150. chromate transp or t in/out via proton symp or t
   chromate0 [agitata_e] + H+0 [agitata_e] + 0.01 agitata_rxn13686_c0 upper bound [fraction_reaction] ⇌ chromate0 [agitata_c] + H+0 [agitata_c] + 0.01 agitata_rxn13686_c0 lower bound [fraction_reaction]
   Genes: agitata_NZ_KI912532_1_1600041_1601153

151. enoyl-[acyl-carrier-protein] reductase (NADPH) (n-C14:1), EC 1.3.1.10, 1.3.1.104, 1.3.1.39
   H+0 [agitata_c] + NADPH0 [agitata_c] + trans-3is-7-myristoleoyl-[acylarrier protein]0 [agitata_c] + 0.01 agitata_rxn08391_agitata_c0_agitata_c upper bound [fraction_reaction] → Tetradecenoyl-ACP0 [agitata_c] + NADP0 [agitata_c]
   Genes: agitata_NZ_KI912532_1_2784610_2785392

152. (3R)-3-Hydroxyacyl-CoA:NADP+ oxidoreductase, EC 1.1.1.36
   3-Oxodecanoyl-CoA0 [agitata_c] + H+0 [agitata_c] + NADPH0 [agitata_c] + 0.01 agitata_rxn12767_agitata_c0_agitata_c upper bound [fraction_reaction] ⇌ (R)-Hydroxydecanoyl-CoA0 [agitata_c] + NADP0 [agitata_c] + 0.01 agitata_rxn12767_agitata_c0_agitata_c lower bound [fraction_reaction]
   Genes: agitata_NZ_KI912532_1_2270378_2272243

153. (R)-Hydroxyacyl-CoA:NADP oxidoreductase, EC 1.1.1.36
   3-Oxododecanoyl-CoA0 [agitata_c] + H+0 [agitata_c] + NADPH0 [agitata_c] + 0.01 agitata_rxn12768_agitata_c0_agitata_c upper bound [fraction_reaction] ⇌ (R)-3-Hydroxydodecanoyl-CoA0 [agitata_c] + NADP0 [agitata_c] + 0.01 agitata_rxn12768_agitata_c0_agitata_c lower bound [fraction_reaction]
   Genes: agitata_NZ_KI912532_1_2270378_2272243

154. (3R)-3-Hydroxyacyl-CoA:NADP+ oxidoreductase, EC 1.1.1.36
   3-Oxotetradecanoyl-CoA0 [agitata_c] + H+0 [agitata_c] + NADPH0 [agitata_c] + 0.01 agitata_rxn12769_agitata_c0_agitata_c upper bound [fraction_reaction] ⇌ (R)-3-hydroxytetradecanoyloa0 [agitata_c] + NADP0 [agitata_c] + 0.01 agitata_rxn12769_agitata_c0_agitata_c lower bound [fraction_reaction]
   Genes: agitata_NZ_KI912532_1_2270378_2272243

155. (3R)-3-Hydroxyacyl-CoA:NADP+ oxidoreductase, EC 1.1.1.36
   3-Oxohexanoyl-CoA0 [agitata_c] + H+0 [agitata_c] + NADPH0 [agitata_c] + 0.01 agitata_rxn12770_agitata_c0_agitata_c upper bound [fraction_reaction] ⇌ (R)-Hydroxyhexanoyl-CoA0 [agitata_c] + NADP0 [agitata_c] + 0.01 agitata_rxn12770_agitata_c0_agitata_c lower bound [fraction_reaction]
   Genes: agitata_NZ_KI912532_1_2270378_2272243

156. (3R)-3-Hydroxyacyl-CoA:NADP+ oxidoreductase, EC 1.1.1.36
   3-Oxooctanoyl-CoA0 [agitata_c] + H+0 [agitata_c] + NADPH0 [agitata_c] + 0.01 agitata_rxn12771_agitata_c0_agitata_c upper bound [fraction_reaction] ⇌ (R)-Hydroxyoctanoyl-CoA0 [agitata_c] + NADP0 [agitata_c] + 0.01 agitata_rxn12771_agitata_c0_agitata_c lower bound [fraction_reaction]
   Genes: agitata_NZ_KI912532_1_2270378_2272243

157. NADP transporter
   NADP0 [agitata_c] + 0.01 agitata_rxn13360_c0 upper bound [fraction_reaction] ⇌ NADP0 [agitata_e] + 0.01 agitata_rxn13360_c0 lower bound [fraction_reaction]
   Genes: agitata_NZ_KI912532_1_3497563_3498909

158. NADP-e0 Transfer
   NADP0 [agitata_e] + 0.01 agitata_TF_nadp_agitata_e upper bound [fraction_reaction] ⇌ NADP0 [medium] + 0.01 agitata_TF_nadp_agitata_e lower bound [fraction_reaction]

159. D-glucose-6-phosphate:NADP+ 1-oxidoreductase, EC 1.1.1.49
   alpha-D-Glucose 6-phosphate0 [agitata_c] + NADP0 [agitata_c] + 0.01 agitata_rxn15072_agitata_c0_agitata_c upper bound [fraction_reaction] ⇌ 6-phospho-D-glucono-1-5-lactone0 [agitata_c] + H+0 [agitata_c] + NADPH0 [agitata_c] + 0.01 agitata_rxn15072_agitata_c0_agitata_c lower bound [fraction_reaction]

160. enoyl-[acyl-carrier-protein] reductase (NADH) (n-C16:1), EC 1.3.1.9
   H+0 [agitata_c] + NADH0 [agitata_c] + trans-3is-9-palmitoleoyl-[acylarrier protein]0 [agitata_c] + 0.01 agitata_rxn08394_agitata_c0_agitata_c upper bound [fraction_reaction] → Hexadecenoyl-ACP0 [agitata_c] + NAD0 [agitata_c]
   Genes: agitata_NZ_KI912532_1_1936474_1935722 or agitata_NZ_KI912532_1_2784610_2785392

161. 3-hydroxyacyl-CoA dehydrogenase (3-oxooctadecanoyl-CoA), EC 1.1.1.35
   (S)-3-Hydroxyoctadecanoyl-CoA0 [agitata_c] + NAD0 [agitata_c] + 0.01 agitata_rxn08700_agitata_c0_agitata_c upper bound [fraction_reaction] → 3-Oxostearoyl-CoA0 [agitata_c] + H+0 [agitata_c] + NADH0 [agitata_c]
   Genes: agitata_NZ_KI912532_1_2270363_2272231

162. enoyl-[acyl-carrier-protein] reductase (NADPH) (n-C16:1), EC 1.3.1.10, 1.3.1.104, 1.3.1.39
   H+0 [agitata_c] + NADPH0 [agitata_c] + trans-3is-9-palmitoleoyl-[acylarrier protein]0 [agitata_c] + 0.01 agitata_rxn08395_agitata_c0_agitata_c upper bound [fraction_reaction] → Hexadecenoyl-ACP0 [agitata_c] + NADP0 [agitata_c]
   Genes: agitata_NZ_KI912532_1_2784610_2785392

163. sirohydrochlorin dehydrogenase
   Precorrin 20 [agitata_c] + NADP0 [agitata_c] + 0.01 agitata_rxn13395_agitata_c0_agitata_c upper bound [fraction_reaction] ⇌ 2 H+0 [agitata_c] + NADPH0 [agitata_c] + Sirohydrochlorin0 [agitata_c] + 0.01 agitata_rxn13395_agitata_c0_agitata_c lower bound [fraction_reaction]

164. enoyl-[acyl-carrier-protein] reductase (NADH) (n-C18:1), EC 1.3.1.9
   H+0 [agitata_c] + NADH0 [agitata_c] + trans-3is-11-vacceoyl-[acylarrier protein]0 [agitata_c] + 0.01 agitata_rxn08398_agitata_c0_agitata_c upper bound [fraction_reaction] → Octadecenoyl-ACP0 [agitata_c] + NAD0 [agitata_c]
   Genes: agitata_NZ_KI912532_1_1936474_1935722 or agitata_NZ_KI912532_1_2784610_2785392

165. NADH dehydrogenase (ubiquinone-8 & 3 protons) (periplasm), EC 7.1.1.2, 1.6.5.3
   5 H+0 [agitata_c] + NADH0 [agitata_c] + Ubiquinone-80 [agitata_c] + 0.01 agitata_NADH16 upper bound [fraction_reaction] ⇌ 4 H+ [agitata_p] + NAD0 [agitata_c] + Ubiquinol-80 [agitata_c] + 0.01 agitata_NADH16 lower bound [fraction_reaction]
   Genes: agitata_NZ_KI912532_1_1668323_1666776

166. aldehyde dehydrogenase [NAD(P)+], EC 1.2.1.5
   H2O0 [agitata_c] + NAD0 [agitata_c] + pentanal0 [agitata_c] + 0.01 agitata_rxn09972_agitata_c0_agitata_c upper bound [fraction_reaction] ⇌ 2 H+0 [agitata_c] + NADH0 [agitata_c] + Valerate0 [agitata_c] + 0.01 agitata_rxn09972_agitata_c0_agitata_c lower bound [fraction_reaction]
   Genes: agitata_NZ_KI912532_1_1338042_1336594 or agitata_NZ_KI912532_1_1972421_1970919

167. enoyl-[acyl-carrier-protein] reductase (NADPH) (n-C18:1), EC 1.3.1.10, 1.3.1.104, 1.3.1.39
   H+0 [agitata_c] + NADPH0 [agitata_c] + trans-3is-11-vacceoyl-[acylarrier protein]0 [agitata_c] + 0.01 agitata_rxn08399_agitata_c0_agitata_c upper bound [fraction_reaction] → Octadecenoyl-ACP0 [agitata_c] + NADP0 [agitata_c]
   Genes: agitata_NZ_KI912532_1_2784610_2785392

168. ferrichrome transport via ton system (extracellular)
   Ferrichrome0 [agitata_p] + H+0 [agitata_e] + 0.01 agitata_rxn08498_c0 upper bound [fraction_reaction] ⇌ Ferrichrome0 [agitata_e] + H+0 [agitata_c] + 0.01 agitata_rxn08498_c0 lower bound [fraction_reaction]
   Genes: agitata_NZ_KI912532_1_1271992_1273917

169. Ferrichrome-e0 Transfer
   Ferrichrome0 [agitata_e] + 0.01 agitata_TF_fecrm_agitata_e upper bound [fraction_reaction] ⇌ Ferrichrome0 [medium] + 0.01 agitata_TF_fecrm_agitata_e lower bound [fraction_reaction]

170. NADH dehydrogenase (menaquinone-8 & 0 protons), EC 7.1.1.2, 1.6.5.3
   H+0 [agitata_c] + Menaquinone 80 [agitata_c] + NADH0 [agitata_c] + 0.01 agitata_rxn08971_agitata_c0_agitata_c upper bound [fraction_reaction] → Menaquinol 80 [agitata_c] + NAD0 [agitata_c]
   Genes: agitata_NZ_KI912532_1_1668323_1666776

171. Nitrate reductase (Menaquinol-8) (periplasm)
   2 H+0 [agitata_c] + Menaquinol 80 [agitata_c] + Nitrate0 [agitata_c] + 0.01 agitata_NO3R2pp upper bound [fraction_reaction] → H2O0 [agitata_c] + 2 H+ [agitata_p] + Menaquinone 80 [agitata_c] + Nitrite0 [agitata_c]

172. sulfate-transporting ATPase
   ATP0 [agitata_c] + H2O0 [agitata_c] + Sulfate0 [agitata_e] + 0.01 agitata_SULabc upper bound [fraction_reaction] → ADP0 [agitata_c] + H+0 [agitata_c] + Phosphate0 [agitata_c] + Sulfate0 [agitata_c]
   Genes: agitata_NZ_KI912532_1_1416773_1417495 or agitata_NZ_KI912532_1_1418424_1419413 or agitata_NZ_KI912532_1_981363_980422
   MetaNetX MNXR104655

173. NADH dehydrogenase (menaquinone-8 & 3 protons) (periplasm), EC 7.1.1.2, 1.6.5.3
   4 H+0 [agitata_c] + Menaquinone 80 [agitata_c] + NADH0 [agitata_c] → 3 H+0 [agitata_e] + Menaquinol 80 [agitata_c] + NAD0 [agitata_c]
   Genes: agitata_NZ_KI912532_1_1668323_1666776 Closed in the default model.

174. nickle (Ni+2) transport out via proton antiport (periplasm)
   Ni2+0 [agitata_c] + 2 H+0 [agitata_e] + 0.01 agitata_rxn08990_c0 upper bound [fraction_reaction] ⇌ Ni2+0 [agitata_e] + 2 H+0 [agitata_c] + 0.01 agitata_rxn08990_c0 lower bound [fraction_reaction]
   Genes: agitata_NZ_KI912532_1_131091_130219 or agitata_NZ_KI912532_1_134903_131724 or agitata_NZ_KI912532_1_1876854_1876000 or agitata_NZ_KI912532_1_1948533_1945474

175. quinone reductase, EC 7.1.1.2, 1.6.5.3
   2-Demethylmenaquinone 80 [agitata_c] + H+0 [agitata_c] + NADH0 [agitata_c] + 0.01 agitata_rxn08976_agitata_c0_agitata_c upper bound [fraction_reaction] → 2-Demethylmenaquinol 80 [agitata_c] + NAD0 [agitata_c]
   Genes: agitata_NZ_KI912532_1_1668323_1666776

176. aldehyde dehydrogenase [NAD(P)+], EC 1.2.1.5
   H2O0 [agitata_c] + hexanal0 [agitata_c] + NAD0 [agitata_c] + 0.01 agitata_rxn09973_agitata_c0_agitata_c upper bound [fraction_reaction] ⇌ 2 H+0 [agitata_c] + Hexanoate0 [agitata_c] + NADH0 [agitata_c] + 0.01 agitata_rxn09973_agitata_c0_agitata_c lower bound [fraction_reaction]
   Genes: agitata_NZ_KI912532_1_1338042_1336594 or agitata_NZ_KI912532_1_1972421_1970919

177. Phosphatidylserine decarboxylase (n-C12:0), EC 4.1.1.65
   phosphatidylserine didodecanoyl0 [agitata_c] + 2 H+0 [agitata_c] + 0.01 agitata_rxn09197_agitata_c0_agitata_c upper bound [fraction_reaction] → CO20 [agitata_c] + phosphatidylethanolamine didodecanoyl0 [agitata_c]
   Genes: agitata_NZ_KI912532_1_2226092_2225259

178. Phosphatidylserine decarboxylase (n-C14:0), EC 4.1.1.65
   phosphatidylserine ditetradecanoyl0 [agitata_c] + 2 H+0 [agitata_c] + 0.01 agitata_rxn09198_agitata_c0_agitata_c upper bound [fraction_reaction] → CO20 [agitata_c] + phosphatidylethanolamine ditetradecanoyl0 [agitata_c]
   Genes: agitata_NZ_KI912532_1_2226092_2225259

179. Phosphatidylserine decarboxylase (n-C14:1), EC 4.1.1.65
   phosphatidylserine ditetradec-7-enoyl0 [agitata_c] + 2 H+0 [agitata_c] + 0.01 agitata_rxn09199_agitata_c0_agitata_c upper bound [fraction_reaction] → CO20 [agitata_c] + phosphatidylethanolamine ditetradec-7-enoyl0 [agitata_c]
   Genes: agitata_NZ_KI912532_1_2226092_2225259

180. Phosphatidylserine decarboxylase (n-C16:0), EC 4.1.1.65
   2 H+0 [agitata_c] + phosphatidylserine dihexadecanoyl0 [agitata_c] + 0.01 agitata_rxn09200_agitata_c0_agitata_c upper bound [fraction_reaction] → CO20 [agitata_c] + phosphatidylethanolamine dihexadecanoyl0 [agitata_c]
   Genes: agitata_NZ_KI912532_1_2226092_2225259

181. Phosphatidylserine decarboxylase (n-C16:1), EC 4.1.1.65
   phosphatidylserine dihexadec-9-enoyl0 [agitata_c] + 2 H+0 [agitata_c] + 0.01 agitata_rxn09201_agitata_c0_agitata_c upper bound [fraction_reaction] → CO20 [agitata_c] + phosphatidylethanolamine dihexadec-9enoyl0 [agitata_c]
   Genes: agitata_NZ_KI912532_1_2226092_2225259

182. Phosphatidylserine decarboxylase (n-C18:0), EC 4.1.1.65
   2 H+0 [agitata_c] + phosphatidylserine dioctadecanoyl0 [agitata_c] + 0.01 agitata_rxn09202_agitata_c0_agitata_c upper bound [fraction_reaction] → CO20 [agitata_c] + phosphatidylethanolamine dioctadecanoyl0 [agitata_c]
   Genes: agitata_NZ_KI912532_1_2226092_2225259

183. Phosphatidylserine decarboxylase (n-C18:1), EC 4.1.1.65
   phosphatidylserine dioctadec-11-enoyl0 [agitata_c] + 2 H+0 [agitata_c] + 0.01 agitata_rxn09203_agitata_c0_agitata_c upper bound [fraction_reaction] → CO20 [agitata_c] + phosphatidylethanolamine dioctadec-11-enoyl0 [agitata_c]
   Genes: agitata_NZ_KI912532_1_2226092_2225259

184. Thiamine transporter
   H+0 [agitata_e] + Thiamin0 [agitata_e] + 0.01 agitata_rxn09657_c0 upper bound [fraction_reaction] ⇌ H+0 [agitata_c] + Thiamin0 [agitata_c] + 0.01 agitata_rxn09657_c0 lower bound [fraction_reaction]
   Genes: agitata_NZ_KI912532_1_1321203_1318084 or agitata_NZ_KI912532_1_2330712_2327626

185. TRANS-RXNBWI-115637.ce.maizeexp.GLN_GLN
   L-Glutamine0 [agitata_e] + H+0 [agitata_e] + 0.01 agitata_rxn09678_c0 upper bound [fraction_reaction] ⇌ L-Glutamine0 [agitata_c] + H+0 [agitata_c] + 0.01 agitata_rxn09678_c0 lower bound [fraction_reaction]
   Genes: agitata_NZ_KI912532_1_227622_229166

186. Na+ Glutamine symporter
   L-Glutamine0 [agitata_e] + Na+0 [agitata_e] + 0.01 agitata_rxn05216_c0 upper bound [fraction_reaction] ⇌ L-Glutamine0 [agitata_c] + Na+0 [agitata_c] + 0.01 agitata_rxn05216_c0 lower bound [fraction_reaction]
   Genes: agitata_NZ_KI912532_1_227622_229166

187. L-glutamine transport in via proton antiport (vacuolar)
   L-Glutamine0 [agitata_c] + H+0 [agitata_e] + 0.01 agitata_rxn13301_c0 upper bound [fraction_reaction] → L-Glutamine0 [agitata_e] + H+0 [agitata_c]
   Genes: agitata_NZ_KI912532_1_227622_229166

188. rxn11101
   ATP0 [agitata_c] + L-Glutamine0 [agitata_e] + H2O0 [agitata_c] + 0.01 agitata_GLNabc upper bound [fraction_reaction] → ADP0 [agitata_c] + L-Glutamine0 [agitata_c] + H+0 [agitata_c] + Phosphate0 [agitata_c]
   Genes: agitata_NZ_KI912532_1_227622_229166
   MetaNetX MNXR100258

189. D-fructose transport in via proton symport
   D-Fructose0 [agitata_e] + H+0 [agitata_e] + 0.01 agitata_rxn09681_c0 upper bound [fraction_reaction] ⇌ D-Fructose0 [agitata_c] + H+0 [agitata_c] + 0.01 agitata_rxn09681_c0 lower bound [fraction_reaction]
   Genes: agitata_NZ_KI912532_1_227622_229166

190. ITP:D-fructose 6-phosphotransferase, EC 2.7.1.1, 2.7.1.2
   D-Fructose0 [agitata_c] + ITP0 [agitata_c] + 0.01 agitata_rxn00635_agitata_c0_agitata_c upper bound [fraction_reaction] → D-fructose-6-phosphate0 [agitata_c] + H+0 [agitata_c] + IDP0 [agitata_c]
   Genes: agitata_NZ_KI912532_1_1518176_1517277
   KEGG R00876; MetaNetX MNXR106729

191. CTP:D-fructose-6-phosphate 1-phosphotransferase, EC 2.7.1.11
   D-fructose-6-phosphate0 [agitata_c] + CTP0 [agitata_c] + 0.01 agitata_rxn00554_agitata_c0_agitata_c upper bound [fraction_reaction] → CDP0 [agitata_c] + D-fructose-1,6-bisphosphate0 [agitata_c] + H+0 [agitata_c]
   KEGG R00767; MetaNetX MNXR106674

192. aldehyde dehydrogenase [NAD(P)+], EC 1.2.1.5
   H2O0 [agitata_c] + Heptanal0 [agitata_c] + NAD0 [agitata_c] + 0.01 agitata_rxn09974_agitata_c0_agitata_c upper bound [fraction_reaction] ⇌ 2 H+0 [agitata_c] + HPA0 [agitata_c] + NADH0 [agitata_c] + 0.01 agitata_rxn09974_agitata_c0_agitata_c lower bound [fraction_reaction]
   Genes: agitata_NZ_KI912532_1_1338042_1336594 or agitata_NZ_KI912532_1_1972421_1970919

193. aldehyde dehydrogenase [NAD(P)+], EC 1.2.1.5
   H2O0 [agitata_c] + NAD0 [agitata_c] + nonanal0 [agitata_c] + 0.01 agitata_rxn09977_agitata_c0_agitata_c upper bound [fraction_reaction] ⇌ Nonanoate0 [agitata_c] + 2 H+0 [agitata_c] + NADH0 [agitata_c] + 0.01 agitata_rxn09977_agitata_c0_agitata_c lower bound [fraction_reaction]
   Genes: agitata_NZ_KI912532_1_1338042_1336594 or agitata_NZ_KI912532_1_1972421_1970919

194. NADH dehydrogenase (menaquinone-8 & 2 protons), EC 7.1.1.2, 1.6.5.3
   3 H+0 [agitata_c] + Menaquinone 80 [agitata_c] + NADH0 [agitata_c] → 2 H+0 [agitata_e] + Menaquinol 80 [agitata_c] + NAD0 [agitata_c]
   Genes: agitata_NZ_KI912532_1_1668323_1666776 Closed in the default model.

195. succinate transport out via proton antiport (periplasm)
   H+0 [agitata_e] + Succinate0 [agitata_c] + 0.01 agitata_rxn09270_c0 upper bound [fraction_reaction] → H+0 [agitata_c] + Succinate0 [agitata_e]
   Genes: agitata_NZ_KI912532_1_1491536_1490001 or agitata_NZ_KI912532_1_2126839_2128134 or agitata_NZ_KI912532_1_2130188_2131465

196. NADH dehydrogenase (demethylmenaquinone-8 & 2.8 protons), EC 7.1.1.2, 1.6.5.3
   2-Demethylmenaquinone 80 [agitata_c] + 4 H+0 [agitata_c] + NADH0 [agitata_c] + 0.01 agitata_rxn10124_c0 upper bound [fraction_reaction] → 2-Demethylmenaquinol 80 [agitata_c] + NAD0 [agitata_c] + 3 H+ [agitata_p]
   Genes: agitata_NZ_KI912532_1_1668323_1666776

197. NAD kinase (GTP), EC 2.7.1.23
   GTP0 [agitata_c] + NAD0 [agitata_c] + 0.01 agitata_rxn10056_agitata_c0_agitata_c upper bound [fraction_reaction] → GDP0 [agitata_c] + H+0 [agitata_c] + NADP0 [agitata_c]
   Genes: agitata_NZ_KI912532_1_42194_41334

198. ydroxyphenylacetate transport in via proton symporter
   4-Hydroxyphenylacetate0 [agitata_e] + H+0 [agitata_e] + 0.01 agitata_rxn10559_c0 upper bound [fraction_reaction] ⇌ 4-Hydroxyphenylacetate0 [agitata_c] + H+0 [agitata_c] + 0.01 agitata_rxn10559_c0 lower bound [fraction_reaction]
   Genes: agitata_NZ_KI912532_1_1098506_1100086

199. Enoyl-CoA hydratase, EC 4.2.1.17
   Methacrylyl-CoA0 [agitata_c] + H2O0 [agitata_c] + H+0 [agitata_c] + 0.01 agitata_rxn11152_agitata_c0_agitata_c upper bound [fraction_reaction] ⇌ 3-Hydroxyisobutyryl-CoA0 [agitata_c] + 0.01 agitata_rxn11152_agitata_c0_agitata_c lower bound [fraction_reaction]
   Genes: agitata_NZ_KI912532_1_2270378_2272243

200. 3-Hydroxy-2-methylpropanoyl-CoA hydrolase, EC 3.1.2.4
   3-Hydroxyisobutyryl-CoA0 [agitata_c] + H2O0 [agitata_c] + 0.01 agitata_rxn15401_agitata_c0_agitata_c upper bound [fraction_reaction] → CoA0 [agitata_c] + (S)-3-Hydroxyisobutyrate0 [agitata_c] + 2 H+0 [agitata_c]
   Genes: agitata_NZ_KI912532_1_258952_258188 or agitata_NZ_KI912532_1_673748_674509

201. phosphate ABC transporter permease protein
   3 H+0 [agitata_c] + PPi0 [agitata_c] + 0.01 agitata_rxn11268_c0 lower bound [fraction_reaction] → 3 H+0 [agitata_e] + PPi0 [agitata_e]
   Genes: agitata_NZ_KI912532_1_3548901_3546949

202. Mitochondrial ornithine carrier protein
   H+0 [agitata_e] + Ornithine0 [agitata_c] + 0.01 agitata_rxn09731_c0 lower bound [fraction_reaction] → H+0 [agitata_c] + Ornithine0 [agitata_e]
   Genes: agitata_NZ_KI912532_1_1491536_1490001

Subsystem: Transport